Gut microbiome atlas model msp_0388: Nitrotoluene degradation
Organism: Faecalibacterium prausnitzii 3 (metagenomic species pangenome msp_0388)
3 reactions.
The model file names no subsystems; reactions are grouped by the subsystem or pathway that their identifiers have in BiGG, VMH, KEGG or MetaCyc, so a group may be only a fragment of its pathway.

- 2 NADPH + 2 H+ + Trinitrotoluene => H2O + 2 NADP + 4-Hydroxylamino-2,6-dinitrotoluene in the cytosol. rxn07804 (EC 1.-.-.-), no gene assigned.
- 2 NADH + 2 H+ + Trinitrotoluene => H2O + 2 NAD + 4-Hydroxylamino-2,6-dinitrotoluene in the cytosol. rxn07807 (EC 1.-.-.-), no gene assigned.
- 2 NADH + 2 H+ + Trinitrotoluene <=> H2O + 2 NAD + 2-Hydroxylamino-4,6-dinitrotoluene in the cytosol. rxn07832 (EC 1.-.-.-), no gene assigned.